One subsystem of Path2Models BMID000000141652, a genome-scale metabolic model of Nitrobacter hamburgensis (strain X14 / DSM 10229): 33 reactions and 62 genes.
The model assigns no subsystems; reactions are grouped by the KEGG pathway of their KEGG reaction, so a group may be only a fragment of its pathway. Arrows are two-way because the pipeline did not curate directions.

1. isocitrate hydro-lyase (cis-aconitate-forming), EC 4.2.1.3
   H2O + cis-aconitate(3-) <=> isocitrate(3-)  (intracellular)
   Genes: Nham_0408 or Nham_0914 or Nham_4079
   KEGG R01900

2. isocitrate glyoxylate-lyase (succinate-forming), EC 4.1.3.1
   isocitrate(3-) <=> succinate(2-) + glyoxylate  (intracellular)
   Genes: Nham_1097
   KEGG R00479

3. L-Serine:glyoxylate aminotransferase, EC 2.6.1.45
   L-serine + glyoxylate <=> glycine + 3-hydroxypyruvate  (intracellular)
   Genes: Nham_2804 or Nham_1814 or MetaCyc_GHP7_2851_MONOMER
   KEGG R00588

4. 5,10-Methylenetetrahydrofolate:glycine hydroxymethyltransferase, EC 2.1.2.1
   (6R)-5,10-methylenetetrahydrofolate + H2O + glycine <=> L-serine + (6S)-5,6,7,8-tetrahydrofolate  (intracellular)
   Genes: Nham_1814 or Nham_1620 or MetaCyc_GHP7_1843_MONOMER
   KEGG R00945

5. glycine synthase, EC 1.4.4.2, 1.8.1.4, 2.1.2.10
   glycine + (6S)-5,6,7,8-tetrahydrofolate + NAD(+) <=> NADH(2-) + CO(2) + NH4(+) + (6R)-5,10-methylenetetrahydrofolate  (intracellular)
   Genes: Nham_1619 or Nham_1620 or MetaCyc_GHP7_1645_MONOMER
   KEGG R01221

6. Formate:NAD+ oxidoreductase, EC 1.2.1.2
   formate + NAD(+) <=> NADH(2-) + CO(2)  (intracellular)
   Genes: Nham_3127 or Nham_3128
   KEGG R00519

7. (S)-malate:NAD+ oxidoreductase, EC 1.1.1.299, 1.1.1.37, 1.1.1.38
   H(+) + NADH(2-) + oxaloacetate <=> NAD(+) + (S)-malate  (intracellular)
   Genes: Nham_0545 or MetaCyc_GHP7_554_MONOMER
   KEGG R00342

8. acetyl-CoA:glyoxylate C-acetyltransferase (thioester-hydrolysing, carboxymethyl-forming), EC 2.3.3.9, 4.1.3.2
   H2O + acetyl-CoA(4-) + glyoxylate <=> H(+) + CoA + (S)-malate  (intracellular)
   Genes: Nham_3565 or MetaCyc_GHP7_3621_MONOMER
   KEGG R00472

9. (S)-Malate:CoA ligase (ADP-forming), EC 6.2.1.9
   CoA + ATP + (S)-malate <=> (S)-malyl-CoA + ADP + phosphate  (intracellular)
   Genes: MetaCyc_GHP7_553_MONOMER
   KEGG R01256

10. (3S)-3-carboxy-3-hydroxypropanoyl-CoA glyoxylate-lyase (acetyl-CoA-forming), EC 4.1.3.24
   acetyl-CoA(4-) + glyoxylate <=> (S)-malyl-CoA  (intracellular)
   Genes: MetaCyc_GHP7_2750_MONOMER
   KEGG R00473

11. D-Glycerate:NAD+ 2-oxidoreductase, EC 1.1.1.26, 1.1.1.29, 1.1.1.79, 1.1.1.81
   H(+) + NADH(2-) + 3-hydroxypyruvate <=> D-glycerate + NAD(+)  (intracellular)
   Genes: Nham_0659 or Nham_0045
   KEGG R01388

12. D-Glycerate:NADP+ 2-oxidoreductase, EC 1.1.1.79, 1.1.1.81, 1.1.1.92
   H(+) + 3-hydroxypyruvate + NADPH <=> D-glycerate + NADP(+)  (intracellular)
   Genes: Nham_0659 or Nham_0045 or MetaCyc_GHP7_671_MONOMER
   KEGG R01392

13. (R)-3-Hydroxybutanoyl-CoA:NADP+ oxidoreductase, EC 1.1.1.36
   H(+) + acetoacetyl-CoA(4-) + NADPH <=> (R)-3-hydroxybutanoyl-CoA(4-) + NADP(+)  (intracellular)
   Genes: Nham_3689
   KEGG R01977

14. (3R)-3-Hydroxybutanoyl-CoA hydro-lyase, EC 1.1.1.36, 4.2.1.55
   H2O + crotonoyl-CoA(4-) <=> (R)-3-hydroxybutanoyl-CoA(4-)  (intracellular)
   KEGG R03027

15. glycolate:NADP+ oxidoreductase, EC 1.1.1.26, 1.1.1.79
   H(+) + NADPH + glyoxylate <=> glycolate + NADP(+)  (intracellular)
   Genes: Nham_0045 or Nham_3202 or Nham_3203 or Nham_3204
   KEGG R00465

16. Glycolate:oxygen 2-oxidoreductase, EC 1.1.3.-, 1.1.3.15
   hydrogen peroxide + glyoxylate <=> glycolate + dioxygen  (intracellular)
   Genes: Nham_3202 or Nham_3203 or Nham_3204 or Nham_0045
   KEGG R00475

17. Glycolate:NAD+ oxidoreductase, EC 1.1.1.26, 1.1.1.29, 1.1.1.79
   H(+) + NADH(2-) + glyoxylate <=> glycolate + NAD(+)  (intracellular)
   Genes: Nham_0045 or Nham_3202 or Nham_3203 or Nham_3204 or MetaCyc_GHP7_45_MONOMER
   KEGG R00717

18. 2-Phosphoglycolate phosphohydrolase, EC 3.1.3.18
   H2O + 2-phosphonatoglycolate(3-) <=> glycolate + phosphate  (intracellular)
   Genes: Nham_1479 or MetaCyc_GHP7_1500_MONOMER
   KEGG R01334

19. glycolate:acceptor 2-oxidoreductase, EC 1.1.99.14
   AH2 + glyoxylate <=> glycolate + an oxidized electron acceptor  (intracellular)
   Genes: Nham_0045 or Nham_3202 or Nham_3203 or Nham_3204
   KEGG R00476

20. D-Ribulose 1,5-bisphosphate oxygenase, EC 4.1.1.-, 4.1.1.39
   2 H(+) + 3-phospho-D-glycerate + 2-phosphonatoglycolate(3-) <=> D-ribulose 1,5-bisphosphate(4-) + dioxygen  (intracellular)
   Genes: Nham_3750 or Nham_3751 or Nham_4049 or Nham_4050 or Nham_4332 or Nham_4333 or MetaCyc_GHP7_4116_MONOMER or MetaCyc_GHP7_4399_MONOMER
   KEGG R03140

21. hydrogen-peroxide:hydrogen-peroxide oxidoreductase, EC 1.11.1.21, 1.11.1.6
   2 H2O + dioxygen <=> 2 hydrogen peroxide  (intracellular)
   Genes: Nham_0804 or Nham_0843 or Nham_0854 or MetaCyc_GHP7_37_MONOMER or MetaCyc_GHP7_823_MONOMER or MetaCyc_GHP7_862_MONOMER
   KEGG R00009

22. L-Glutamate:ammonia ligase (ADP-forming), EC 6.3.1.2
   H(+) + L-glutamine zwitterion + ADP + phosphate <=> NH4(+) + ATP + L-glutamate  (intracellular)
   Genes: Nham_2234 or MetaCyc_GHP7_2273_MONOMER
   KEGG R00253

23. Glycine:2-oxoglutarate aminotransferase, EC 2.6.1.4, 2.6.1.44
   2-oxoglutarate + glycine <=> glyoxylate + L-glutamate  (intracellular)
   Genes: Nham_2804
   KEGG R00372

24. L-glutamate:ferredoxin oxidoreductase (transaminating), EC 1.4.7.1
   2 H(+) + 2 reduced ferredoxin + 2-oxoglutarate + L-glutamine zwitterion <=> 2 oxidized ferredoxin + 2 L-glutamate  (intracellular)
   Genes: MetaCyc_GHP7_428_MONOMER or MetaCyc_GHP7_1157_MONOMER
   KEGG R00021

25. N-Formyl-L-glutamate amidohydrolase, EC 3.5.1.68
   formate + L-glutamate <=> N-formyl-L-glutamate(2-) + H2O  (intracellular)
   Genes: MetaCyc_GHP7_1161_MONOMER or MetaCyc_GHP7_2916_MONOMER
   KEGG R00525

26. 10-Formyltetrahydrofolate amidohydrolase, EC 3.5.1.10
   H2O + 10-formyltetrahydrofolate(2-) <=> H(+) + formate + (6S)-5,6,7,8-tetrahydrofolate  (intracellular)
   KEGG R00944

27. citrate hydro-lyase (cis-aconitate-forming), EC 4.2.1.3, 4.2.1.4
   H2O + cis-aconitate(3-) <=> citrate  (intracellular)
   Genes: Nham_0408 or Nham_0914 or Nham_4079 or MetaCyc_GHP7_4145_MONOMER or MetaCyc_GHP7_933_MONOMER or MetaCyc_GHP7_414_MONOMER
   KEGG R01325

28. acetyl-CoA:oxaloacetate C-acetyltransferase (thioester-hydrolysing), EC 2.3.3.1, 2.3.3.3, 4.1.3.7
   H2O + acetyl-CoA(4-) + oxaloacetate <=> H(+) + CoA + citrate  (intracellular)
   Genes: Nham_1708 or Nham_2705 or MetaCyc_GHP7_1735_MONOMER
   KEGG R00351

29. Acetyl-CoA:acetyl-CoA C-acetyltransferase, EC 2.3.1.16, 2.3.1.9
   CoA + acetoacetyl-CoA(4-) <=> 2 acetyl-CoA(4-)  (intracellular)
   Genes: Nham_1086 or Nham_2560
   KEGG R00238

30. (R)-Methylmalonyl-CoA CoA-carbonylmutase, EC 5.4.99.2
   succinyl-CoA(5-) <=> (R)-methylmalonyl-CoA(5-)  (intracellular)
   Genes: Nham_2636 or Nham_2638
   KEGG R00833

31. Methylmalonyl-CoA epimerase, EC 5.1.99.1
   (R)-methylmalonyl-CoA(5-) <=> (S)-methylmalonyl-CoA(5-)  (intracellular)
   Genes: Nham_2204
   KEGG R02765

32. Propanoyl-CoA:carbon-dioxide ligase (ADP-forming), EC 6.4.1.3
   H(+) + (S)-methylmalonyl-CoA(5-) + ADP + phosphate <=> ATP + bicarbonate + propionyl-CoA(4-)  (intracellular)
   Genes: Nham_1579 or Nham_2165
   KEGG R01859

33. (2S)-ethylmalonyl-CoA epimerase, EC 5.1.99.1
   (2S)-ethylmalonyl-CoA <=> (S)-ethylmalonyl-CoA  (intracellular)
   Genes: Nham_2204
   KEGG R09979

Genes: Nham_0408, Nham_0914, Nham_4079, MetaCyc_GHP7_4145_MONOMER, MetaCyc_GHP7_933_MONOMER, MetaCyc_GHP7_414_MONOMER, Nham_1708, Nham_2705, MetaCyc_GHP7_1735_MONOMER, Nham_0545, MetaCyc_GHP7_554_MONOMER, Nham_1086, Nham_2560, Nham_2234, MetaCyc_GHP7_2273_MONOMER, Nham_2804, Nham_1814, MetaCyc_GHP7_2851_MONOMER, Nham_1620, MetaCyc_GHP7_1843_MONOMER, Nham_0659, Nham_0045, MetaCyc_GHP7_671_MONOMER, Nham_2636, Nham_2638, Nham_2204, Nham_1579, Nham_2165, Nham_3565, MetaCyc_GHP7_3621_MONOMER, Nham_1097, Nham_3202, Nham_3203, Nham_3204, MetaCyc_GHP7_45_MONOMER, Nham_3127, Nham_3128, Nham_3750, Nham_3751, Nham_4049, Nham_4050, Nham_4332, Nham_4333, MetaCyc_GHP7_4116_MONOMER, MetaCyc_GHP7_4399_MONOMER, Nham_1479, MetaCyc_GHP7_1500_MONOMER, Nham_3689, Nham_1619, MetaCyc_GHP7_1645_MONOMER, Nham_0804, Nham_0843, Nham_0854, MetaCyc_GHP7_37_MONOMER, MetaCyc_GHP7_823_MONOMER, MetaCyc_GHP7_862_MONOMER, MetaCyc_GHP7_428_MONOMER, MetaCyc_GHP7_1157_MONOMER, MetaCyc_GHP7_553_MONOMER, MetaCyc_GHP7_2750_MONOMER, MetaCyc_GHP7_1161_MONOMER, MetaCyc_GHP7_2916_MONOMER

Subsystem: Glyoxylate and dicarboxylate metabolism